Lysine biosynthesis in Trichodesmium erythraeum IMS101
Subsystem of KBase model GCF_000014265.1, a genome-scale metabolic model of Trichodesmium erythraeum IMS101. It holds 8 reactions and 5 genes.
The model file names no subsystems; reactions are grouped by the subsystem or pathway that their identifiers have in BiGG, VMH, KEGG or MetaCyc, so a group may be only a fragment of its pathway.

reaction | equation | compartment | EC | gene rule | PMID
rxn01974_c0: LL-2,6-Diaminoheptanedioate 2-epimerase | LL-2,6-Diaminopimelate ⇌ meso-2,6-Diaminopimelate | cytosol | 5.1.1.7 | TERY_RS05480 | -
rxn02011_c0: UDP-N-acetylmuramoyl-L-alanyl-D-glutamate:(L)-meso-2,6-diaminoheptanedioate gamma-ligase (ADP-forming) | ATP + meso-2,6-Diaminopimelate + UDP-N-acetylmuramoyl-L-alanyl-D-glutamate → ADP + Phosphate + H+ + UDP-N-acetylmuramoyl-L-alanyl-D-gamma-glutamyl-meso-2-6-diaminopimelate | cytosol | 6.3.2.13 | TERY_RS19965 | -
rxn03164_c0: UDP-N-acetylmuramoyl-L-alanyl-D-glutamyl-meso-2,6-diaminoheptanedioate:D-alanyl-D-alanine ligase(ADP-forming) | ATP + Ala-Ala + UDP-N-acetylmuramoyl-L-alanyl-D-gamma-glutamyl-meso-2-6-diaminopimelate → ADP + Phosphate + H+ + UDP-N-acetylmuramoyl-L-alanyl-D-glutamyl-6-carboxy-L-lysyl-D-alanyl- D-alanine | cytosol | 6.3.2.10, 6.3.2.15 | - | -
rxn00313_c0: meso-2,6-diaminoheptanedioate carboxy-lyase (L-lysine-forming) | H+ + meso-2,6-Diaminopimelate → CO2 + L-Lysine | cytosol | 4.1.1.20 | TERY_RS11625 | -
rxn03012_c0: rxn03012 | L-2-Amino-6-oxopimelate → H2O + H+ + tetrahydrodipicolinate | cytosol | 3.5.99.- | - | -
rxn07441_c0: LL-2,6-diaminoheptanedioate:2-oxoglutarate aminotransferase | 2-Oxoglutarate + LL-2,6-Diaminopimelate ⇌ H2O + L-Glutamate + H+ + tetrahydrodipicolinate | cytosol | 2.6.1.83 | TERY_RS15770 | -
rxn00202_c0: acetyl-CoA:2-oxoglutarate C-acetyltransferase (thioester-hydrolysing, carboxymethyl forming) | H2O + Acetyl-CoA + 2-Oxoglutarate → CoA + H+ + Homocitrate | cytosol | 2.3.3.14, 4.1.3.21 | TERY_RS18040 | -
rxn02929_c0: 2,3,4,5-Tetrahydrodipicolinate:NADP+ oxidoreductase | NADPH + H+ + Dihydrodipicolinate → NADP + tetrahydrodipicolinate | cytosol | 1.3.1.26 | - | -

Genes: TERY_RS05480, TERY_RS19965, TERY_RS11625, TERY_RS15770, TERY_RS18040